One subsystem of Path2Models BMID000000141485, a genome-scale metabolic model of Rickettsia typhi str. B9991CWPP: 8 reactions and 2 genes.
The model assigns no subsystems; reactions are grouped by the KEGG pathway of their KEGG reaction, so a group may be only a fragment of its pathway. Arrows are two-way because the pipeline did not curate directions.

reaction | equation | compartment | EC | gene rule | PMID
L-Valine:pyruvate aminotransferase | 3-methyl-2-oxobutanoate + L-alanine zwitterion ⇌ L-valine zwitterion + pyruvate | intracellular | 2.6.1.66 | RTB9991CWPP_02050 | -
L-Valine:2-oxoglutarate aminotransferase | 3-methyl-2-oxobutanoate + L-glutamate ⇌ L-valine zwitterion + 2-oxoglutarate | intracellular | 2.6.1.42, 2.6.1.6 | RTB9991CWPP_02050 | -
L-Isoleucine:2-oxoglutarate aminotransferase | 2-oxoglutarate + L-isoleucine zwitterion ⇌ (S)-3-methyl-2-oxovalerate + L-glutamate | intracellular | 2.6.1.42, 2.6.1.67 | RTB9991CWPP_02050 | -
L-Isoleucine:NAD+ oxidoreductase(deaminating) | H2O + L-isoleucine zwitterion + NAD(+) ⇌ H(+) + NADH(2-) + NH4(+) + (S)-3-methyl-2-oxovalerate | intracellular | 1.4.1.9 | RTB9991CWPP_02050 | -
L-leucine:NAD+ oxidoreductase (deaminating) | H(+) + NADH(2-) + NH4(+) + 4-methyl-2-oxopentanoate ⇌ L-leucine zwitterion + H2O + NAD(+) | intracellular | 1.4.1.9 | RTB9991CWPP_02050 | -
L-Leucine:2-oxoglutarate aminotransferase | 4-methyl-2-oxopentanoate + L-glutamate ⇌ L-leucine zwitterion + 2-oxoglutarate | intracellular | 2.6.1.42, 2.6.1.6, 2.6.1.67 | RTB9991CWPP_02050 | -
L-Valine:NAD+ oxidoreductase(deaminating) | H(+) + NADH(2-) + NH4(+) + 3-methyl-2-oxobutanoate ⇌ L-valine zwitterion + H2O + NAD(+) | intracellular | 1.4.1.23, 1.4.1.9 | RTB9991CWPP_02050 | -
L-threonine ammonia-lyase (2-oxobutanoate-forming) | NH4(+) + 2-oxobutanoate ⇌ L-threonine zwitterion | intracellular | 4.3.1.19 | RTB9991CWPP_02155 | -

Subsystem: Valine, leucine and isoleucine biosynthesis